Glyoxylate and dicarboxylate metabolism - Bacillus amyloliquefaciens IT-45
KEGG pathway bami00630
Organism: Bacillus amyloliquefaciens IT-45 (Prokaryotes > Bacteria > Bacilli > Bacillus)
The steps and any description are KEGG's general ones. This genome's genes are matched to them by orthology.
Class: Metabolism > Carbohydrate metabolism

Glyoxylate cycle (module M00012, partly present)
1. Acetyl-CoA + Oxaloacetate <=> Citrate. Citrate + CoA <=> Acetyl-CoA + H2O + Oxaloacetate (R00351, EC 2.3.3.1, 2.3.3.5). Catalysed by citrate synthase: KSO_005940, KSO_015025, KSO_008185.
2. Citrate <=> cis-Aconitate. Citrate <=> cis-Aconitate + H2O (R01325, EC 4.2.1.3). Catalysed by aconitate hydratase: KSO_010455.
3. cis-Aconitate <=> Isocitrate. Isocitrate <=> cis-Aconitate + H2O (R01900, EC 4.2.1.3). Catalysed by aconitate hydratase: KSO_010455.
4. Isocitrate => Glyoxylate. Reaction R00479. No gene is listed for this step.
5. Acetyl-CoA + Glyoxylate => (S)-Malate. Reaction R00472 or R00473 then R10612. No gene is listed for this step.
6. (S)-Malate <=> Oxaloacetate. (S)-Malate + NAD+ <=> Oxaloacetate + NADH + H+ (R00342, EC 1.1.1.37). Catalysed by malate dehydrogenase: KSO_005950.

Further reactions
  Acetyl-CoA => Acetoacetyl-CoA. 2 Acetyl-CoA <=> CoA + Acetoacetyl-CoA (R00238, EC 2.3.1.9). Catalysed by acetyl-CoA C-acetyltransferase: KSO_008170, KSO_014590.
  (2S)-Ethylmalonyl-CoA <=> (2R)-Ethylmalonyl-CoA (R09979, EC 5.1.99.1). Catalysed by methylmalonyl-CoA/ethylmalonyl-CoA epimerase: KSO_008280.
  Propanoyl-CoA => (S)-Methylmalonyl-CoA. ATP + Propanoyl-CoA + HCO3- <=> ADP + Orthophosphate + (S)-Methylmalonyl-CoA (R01859, EC 6.4.1.3). Catalysed by propionyl-CoA carboxylase beta subunit: KSO_008285.
  (S)-Methylmalonyl-CoA => (R)-Methylmalonyl-CoA. (R)-Methylmalonyl-CoA <=> (S)-Methylmalonyl-CoA (R02765, EC 5.1.99.1). Catalysed by methylmalonyl-CoA/ethylmalonyl-CoA epimerase: KSO_008280.
  Glycolate + Oxygen <=> Glyoxylate + Hydrogen peroxide (R00475, EC 1.1.3.15). Catalysed by glycolate dehydrogenase FAD-linked subunit: KSO_006175; glycolate dehydrogenase iron-sulfur subunit: KSO_006170.
  Hydrogen peroxide => Oxygen. 2 Hydrogen peroxide <=> Oxygen + 2 H2O (R00009, EC 1.11.1.6). Catalysed by catalase: KSO_000995, KSO_001125, KSO_015340.
  Glycine => L-Serine. 5,10-Methylenetetrahydrofolate + Glycine + H2O <=> Tetrahydrofolate + L-Serine (R00945, EC 2.1.2.1). Catalysed by glycine hydroxymethyltransferase: glyA (KSO_001995).
  Hydroxypyruvate => D-Glycerate. D-Glycerate + NAD+ <=> Hydroxypyruvate + NADH + H+ (R01388, EC 1.1.1.81). Catalysed by glyoxylate/hydroxypyruvate/2-ketogluconate reductase: KSO_003140.
  Hydroxypyruvate => D-Glycerate. D-Glycerate + NADP+ <=> Hydroxypyruvate + NADPH + H+ (R01392, EC 1.1.1.79, 1.1.1.81). Catalysed by glyoxylate/hydroxypyruvate/2-ketogluconate reductase: KSO_003140.
  Glycine => Ammonia. Glycine + Tetrahydrofolate + NAD+ <=> 5,10-Methylenetetrahydrofolate + Ammonia + CO2 + NADH + H+ (R01221, EC 1.4.1.27). Catalysed by glycine cleavage system P protein (glycine dehydrogenase) subunit 1: KSO_007935; glycine cleavage system P protein (glycine dehydrogenase) subunit 2: KSO_007940; dihydrolipoyl dehydrogenase: acoL (KSO_015645), KSO_008225, KSO_012135; glycine cleavage system T protein (aminomethyltransferase): gcvT (KSO_007930); glycine cleavage system H protein: KSO_004205.
  Oxalate => Formate. Oxalate <=> Formate + CO2 (R00522, EC 4.1.1.2). Catalysed by oxalate decarboxylase: KSO_003965, KSO_009085.
  Formate <=> CO2. Formate + NAD+ <=> H+ + CO2 + NADH (R00519, EC 1.17.1.9). Catalysed by formate dehydrogenase major subunit: KSO_007215, KSO_013440.
  Glycolate <=> Glyoxylate. Glycolate + NADP+ <=> Glyoxylate + NADPH + H+ (R00465, EC 1.1.1.79). Catalysed by glyoxylate/hydroxypyruvate/2-ketogluconate reductase: KSO_003140.
  Glycolate => Glyoxylate. Glycolate + Acceptor <=> Glyoxylate + Reduced acceptor (R00476, EC 1.1.99.14). Catalysed by glycolate dehydrogenase FAD-linked subunit: KSO_006175; glycolate dehydrogenase iron-sulfur subunit: KSO_006170.
  L-Glutamate => L-Glutamine. ATP + L-Glutamate + Ammonia <=> ADP + Orthophosphate + L-Glutamine (R00253, EC 6.3.1.2). Catalysed by glutamine synthetase: KSO_010700.
  D-Glycerate => 2-Phospho-D-glycerate. D-Glycerate + ATP <=> 2-Phospho-D-glycerate + ADP (R08572, EC 2.7.1.165). Catalysed by glycerate 2-kinase: KSO_019340.
  Acetate => Acetyl-CoA. ATP + Acetate + CoA <=> AMP + Diphosphate + Acetyl-CoA (R00235, EC 6.2.1.1). Catalysed by acetyl-CoA synthetase: KSO_005650, KSO_005780.
  4-Hydroxy-2-oxoglutarate <=> Pyruvate + Glyoxylate (R00470, EC 4.1.3.42). Catalysed by 2-dehydro-3-deoxyphosphogluconate aldolase / (4S)-4-hydroxy-2-oxoglutarate aldolase: KSO_010370.
  N-Formylderivatives => Formate. 10-Formyltetrahydrofolate + H2O <=> Formate + Tetrahydrofolate (R00944, EC 3.5.1.10). Catalysed by formyltetrahydrofolate deformylase: purU (KSO_012925).
  meso-Tartaric acid <=> 2-Hydroxy-3-oxosuccinate. meso-Tartaric acid + NAD+ <=> 2-Hydroxy-3-oxosuccinate + NADH + H+ (R02545, EC 1.1.1.93). Catalysed by tartrate dehydrogenase/decarboxylase / D-malate dehydrogenase: KSO_016700.
  (R,R)-Tartaric acid <=> 2-Hydroxy-3-oxosuccinate. (R,R)-Tartaric acid + NAD+ <=> 2-Hydroxy-3-oxosuccinate + NADH + H+ (R06180, EC 1.1.1.93). Catalysed by tartrate dehydrogenase/decarboxylase / D-malate dehydrogenase: KSO_016700.

Modules complete in this genome
  Glycine cleavage system (M00621)
